One subsystem of bin3_SPAdes_re-assembly_contigs.fa_assembly.RAST.mdl (vicru93/Community-scale-metabolic-modelling-in-AD), a genome-scale metabolic model of an organism or community that the file does not name: 4 reactions and 16 genes.
The model file names no subsystems; reactions are grouped by the subsystem or pathway that their identifiers have in BiGG, VMH, KEGG or MetaCyc, so a group may be only a fragment of its pathway.

reaction | equation | compartment | EC | gene rule | PMID
carbonate hydro-lyase (carbon-dioxide-forming) | H+ + H2CO3 <-> H2O + CO2 | cytosol | 4.2.1.1 | bin3_SPAdes_re-assembly_contigs.fa_assembly.RAST.CDS.4097_mRNA and bin3_SPAdes_re-assembly_contigs.fa_assembly.RAST.CDS.4097 | -
ammonia:NAD+ oxidoreductase | H2O + NAD + NH3 <-> NADH + 2 H+ + Hydroxylamine | cytosol | 1.7.1.10, 1.7.99.1 | bin3_SPAdes_re-assembly_contigs.fa_assembly.RAST.CDS.2069_mRNA and bin3_SPAdes_re-assembly_contigs.fa_assembly.RAST.CDS.2801_mRNA and bin3_SPAdes_re-assembly_contigs.fa_assembly.RAST.CDS.2801 and bin3_SPAdes_re-assembly_contigs.fa_assembly.RAST.CDS.3197_mRNA and bin3_SPAdes_re-assembly_contigs.fa_assembly.RAST.CDS.2069 and bin3_SPAdes_re-assembly_contigs.fa_assembly.RAST.CDS.3197 | -
reduced ferredoxin:dinitrogen oxidoreductase (ATP-hydrolysing) | 16 H2O + 16 ATP + N2 + 8 Reducedferredoxin -> 16 ADP + 16 Phosphate + 2 NH3 + 6 H+ + 8 Oxidizedferredoxin + H2 | cytosol | 1.18.6.1 | bin3_SPAdes_re-assembly_contigs.fa_assembly.RAST.CDS.4256_mRNA and bin3_SPAdes_re-assembly_contigs.fa_assembly.RAST.CDS.2495_mRNA and bin3_SPAdes_re-assembly_contigs.fa_assembly.RAST.CDS.4073_mRNA and bin3_SPAdes_re-assembly_contigs.fa_assembly.RAST.CDS.4256 and bin3_SPAdes_re-assembly_contigs.fa_assembly.RAST.CDS.4073 and bin3_SPAdes_re-assembly_contigs.fa_assembly.RAST.CDS.2496 and bin3_SPAdes_re-assembly_contigs.fa_assembly.RAST.CDS.2495 and bin3_SPAdes_re-assembly_contigs.fa_assembly.RAST.CDS.2496_mRNA | -
carbamate hydro-lyase | 2 H+ + Carbamate -> CO2 + NH3 | cytosol | 3.5.1.110, 4.2.1.104 | - | -

Subsystem: Nitrogen metabolism